One subsystem of Path2Models BMID000000140739, a genome-scale metabolic model of Koribacter versatilis (strain Ellin345): 6 reactions and 8 genes.
The model assigns no subsystems; reactions are grouped by the KEGG pathway of their KEGG reaction, so a group may be only a fragment of its pathway. Arrows are two-way because the pipeline did not curate directions.

reaction | equation | compartment | EC | gene rule | PMID
Chloroacetic acid halidohydrolase | H(+) + glycolate + Cl(-) <=> chloroacetate + H2O | intracellular | 3.8.1.10, 3.8.1.2, 3.8.1.3, 3.8.1.9 | Acid345_4292 or MetaCyc_GHL8_2671_MONOMER or MetaCyc_GHL8_3355_MONOMER or MetaCyc_GHL8_3848_MONOMER | -
Chloroacetaldehyde:NAD+ oxidoreductase | 2 H(+) + NADH(2-) + chloroacetate <=> chloroacetaldehyde + H2O + NAD(+) | intracellular | 1.2.1.-, 1.2.1.3 | Acid345_1459 | -
trans-3-Chloro-2-propene-1-ol:NAD+ oxidoreductase | H(+) + NADH(2-) + trans-3-Chloroallyl aldehyde <=> 3-chloroprop-2-en-1-ol + NAD(+) | intracellular | 1.1.1.1 | Acid345_0379 or Acid345_3044 or Acid345_4584 | -
cis-3-chloro-2-propene-1-ol:NAD+ oxidoreductase | H(+) + NADH(2-) + cis-3-Chloroallyl aldehyde <=> cis-3-chloroprop-2-en-1-ol + NAD(+) | intracellular | 1.1.1.1 | Acid345_0379 or Acid345_3044 or Acid345_4584 | -
R05237 | H2O + trans-3-Chloroallyl aldehyde <=> 2 H(+) + 3-chloroacrylate | intracellular | 1.2.1.3 | Acid345_1459 | -
R05238 | H2O + cis-3-Chloroallyl aldehyde <=> 2 H(+) + cis-3-Chloroacrylic acid | intracellular | 1.2.1.3 | Acid345_1459 | -

Subsystem: Chloroalkane and chloroalkene degradation